# Galactose Degradation/Leloir Pathway (SMP0438059)

Organism: Fusobacterium periodonticum 1_1_41FAA
Category: Metabolite Pathway / Metabolic
Propagated by homology from SMP0000903

## Summary
The degradation of galactose, also known as Leloir pathway, requires 3 main enzymes once Beta-D-galactose has been converted to galactose through an Aldose-1-epimerase. These are: galactokinase , galactose-1-phosphate uridylyltransferase and UDP-glucose 4-epimerase. Beta-D-galactose can be uptaken from the environment through a galactose proton symporter. It can also be produced by lactose degradation involving a lactose permease to uptake lactose from the environment and a beta-galactosidase to turn lactose into Beta-D-galactose. Galactose is degraded through the following process: Beta-D-galactose is introduced into the cytoplasm through a galactose proton symporter, or it can be synthesized from an alpha lactose that is introduced into the cytoplasm through a lactose permease. Alpha lactose interacts with water through a beta-galactosidase resulting in a beta-D-glucose and beta-D-galactose. Beta-D-galactose is isomerized into D-galactose. D-Galactose undergoes phosphorylation through a galactokinase, hence producing galactose 1 phosphate. On the other side of the pathway, a gluose-1-phosphate (product of the interaction of alpha-D-glucose 6-phosphate with a phosphoglucomutase resulting in a alpha-D-glucose-1-phosphate, an isomer of Glucose 1-phosphate, or an isomer of Beta-D-glucose 1-phosphate) interacts with UTP and a hydrogen ion in order to produce a uridine diphosphate glucose. This is followed by the interaction of galactose-1-phosphate with an established amount of uridine diphosphate glucose through a galactose-1-phosphate uridylyltransferase, which in turn output a glucose-1-phosphate and a uridine diphosphate galactose. The glucose -1-phosphate is transformed into a uridine diphosphate glucose through UTP--glucose-1-phosphate uridylyltransferase. The product, uridine diphosphate glucose, can undergo a reversible reaction in which it can be turned into uridine diphosphategalactose through an UDP-glucose 4-epimerase, and so the cycle can keep going as long as more lactose or galactose is imported into the cell.